PWY66-429 in an organism or community that the file does not name
Subsystem of YL27 (AGStecher/OMM12-Resource), a genome-scale metabolic model of an organism or community that the file does not name. It holds 9 reactions and 6 genes.

1. Octanoyl-[acyl-carrier protein]:malonyl-[acyl-carrier-protein] C-acyltransferase (decarboxylating), EC 2.3.1.86
   H+ + Octanoyl-ACP + Malonyl-acyl-carrierprotein- => CO2 + 3-oxodecanoyl-acp + ACP  (cytosol)
   Genes: QQR07952_1 or QQR08580_1 or QQR08847_1 or QQR08915_1 or QQR09301_1
   KEGG R04960; MetaNetX MNXR109251

2. acetyl-CoA:[acyl-carrier-protein] S-acetyltransferase, EC 2.3.1.86
   Acetyl-CoA + ACP <=> CoA + Acetyl-ACP  (cytosol)
   Genes: QQR07952_1 or QQR08847_1 or QQR08915_1
   KEGG R01624; MetaNetX MNXR95376

3. Acyl-[acyl-carrier-protein]:malonyl-[acyl-carrier-protein] C-acyltransferase (decarboxylating), EC 2.3.1.86
   H+ + Malonyl-acyl-carrierprotein- + Acetyl-ACP => CO2 + Acetoacetyl-ACP + ACP  (cytosol)
   Genes: QQR07952_1 or QQR08580_1 or QQR08847_1 or QQR08915_1 or QQR09301_1
   KEGG R04355; MetaNetX MNXR100912

4. Malonyl-CoA:[acyl-carrier-protein] S-malonyltransferase, EC 2.3.1.86
   Malonyl-CoA + ACP => CoA + Malonyl-acyl-carrierprotein-  (cytosol)
   Genes: QQR07952_1 or QQR08847_1 or QQR09165_1
   KEGG R01626; MetaNetX MNXR101421

5. Tetradecanoyl-[acyl-carrier protein]:malonyl-[acyl-carrier-protein] C-acyltransferase (decarboxylating), EC 2.3.1.86
   H+ + Myristoyl-ACP + Malonyl-acyl-carrierprotein- => CO2 + 3-oxohexadecanoyl-acp + ACP  (cytosol)
   Genes: QQR07952_1 or QQR08580_1 or QQR08847_1 or QQR08915_1 or QQR09301_1
   KEGG R04968; MetaNetX MNXR109257

6. dodecanoyl-[acyl-carrier-protein]:malonyl-[acyl-carrier-protein] C-acyltransferase (decarboxylating), EC 2.3.1.86
   H+ + Dodecanoyl-ACP + Malonyl-acyl-carrierprotein- => CO2 + 3-oxotetradecanoyl-acp + ACP  (cytosol)
   Genes: QQR07952_1 or QQR08580_1 or QQR08847_1 or QQR08915_1 or QQR09301_1
   KEGG R04726; MetaNetX MNXR109082

7. butyryl-[acyl-carrier protein]:malonyl-[acyl-carrier-protein] C-acyltransferase (decarboxylating), EC 2.3.1.86
   H+ + Butyryl-ACP + Malonyl-acyl-carrierprotein- => CO2 + 3-Oxohexanoyl-[acp] + ACP  (cytosol)
   Genes: QQR07952_1 or QQR08580_1 or QQR08847_1 or QQR08915_1 or QQR09301_1
   KEGG R04952; MetaNetX MNXR109245

8. Decanoyl-[acyl-carrier protein]:malonyl-[acyl-carrier-protein] C-acyltransferase (decarboxylating), EC 2.3.1.86
   H+ + Decanoyl-ACP + Malonyl-acyl-carrierprotein- => CO2 + 3-oxododecanoyl-acp + ACP  (cytosol)
   Genes: QQR07952_1 or QQR08580_1 or QQR08847_1 or QQR08915_1 or QQR09301_1
   KEGG R04963; MetaNetX MNXR109254

9. hexanoyl-[acyl-carrier protein]:malonyl-[acyl-carrier-protein] C-acyltransferase (decarboxylating), EC 2.3.1.86
   H+ + Hexanoyl-ACP + Malonyl-acyl-carrierprotein- => CO2 + 3-oxooctanoyl-acp + ACP  (cytosol)
   Genes: QQR07952_1 or QQR08580_1 or QQR08847_1 or QQR08915_1 or QQR09301_1
   KEGG R04957; MetaNetX MNXR109248

Genes: QQR07952_1, QQR08580_1, QQR08847_1, QQR08915_1, QQR09301_1, QQR09165_1